2702.484 (emmamglass/bacterialvaginosis_interactions): genome-scale metabolic model of Gardnerella vaginalis
File 2702.484.sbml in the GitHub repository emmamglass/bacterialvaginosis_interactions.

The model has 744 reactions, 785 metabolites and 380 genes. Metabolites by compartment: cytosol 684, extracellular 101.
The model file names no subsystems; reactions are grouped by the subsystem or pathway that their identifiers have in BiGG, VMH, KEGG or MetaCyc, so a group may be only a fragment of its pathway.

Subsystems (reactions, genes):
- Exchange and demand reactions: 102, 0
- Reactions with no subsystem: 91, 40
- Purine metabolism: 63, 54
- Transport: 61, 0
- Pyrimidine metabolism: 34, 34
- Fatty acid biosynthesis: 34, 7
- Cysteine and methionine metabolism: 18, 22
- Phenylalanine, tyrosine and tryptophan biosynthesis: 16, 14
- Glycolysis / Gluconeogenesis: 15, 20
- One carbon pool by folate: 14, 9
- Pentose phosphate pathway: 13, 17
- Arginine and proline metabolism: 12, 9
- Glycine, serine and threonine metabolism: 12, 13
- Alanine, aspartate and glutamate metabolism: 12, 17
- Nicotinate and nicotinamide metabolism: 12, 14
- Folate biosynthesis: 11, 7
- Pantothenate and CoA biosynthesis: 9, 6
- Starch and sucrose metabolism: 9, 16
- Terpenoid backbone biosynthesis: 9, 6
- Glycerophospholipid metabolism: 8, 7
- Peptidoglycan biosynthesis: 8, 6
- Thiamine metabolism: 7, 5
- Porphyrin and chlorophyll metabolism: 7, 11
- Amino sugar and nucleotide sugar metabolism: 7, 6
- Drug metabolism - other enzymes: 6, 5
- Phenylalanine metabolism: 6, 9
- Aminobenzoate degradation: 4, 3
- Glycerolipid metabolism: 4, 6
- Valine, leucine and isoleucine degradation: 4, 3
- Selenocompound metabolism: 4, 11
- Galactose metabolism: 4, 6
- Propanoate metabolism: 4, 4
- Tyrosine metabolism: 4, 4
- Fructose and mannose metabolism: 4, 4
- Lysine biosynthesis: 4, 7
- Riboflavin metabolism: 4, 3
- Pyruvate metabolism: 4, 4
- Nitrogen metabolism: 3, 5
- Methane metabolism: 3, 3
- Valine, leucine and isoleucine biosynthesis: 3, 3
- Vitamin B6 metabolism: 3, 2
- Streptomycin biosynthesis: 3, 3
- Citrate cycle (TCA cycle): 3, 4
- Cyanoamino acid metabolism: 3, 2
- D-Glutamine and D-glutamate metabolism: 3, 4
- Sphingolipid metabolism: 3, 2
- Taurine and hypotaurine metabolism: 3, 2
- Carbon fixation in photosynthetic organisms: 3, 3
- Tryptophan metabolism: 2, 2
- Biotin metabolism: 2, 2
- Fatty Acid Degradation: 2, 2
- Aminoacyl-tRNA biosynthesis: 2, 4
- D-Alanine metabolism: 2, 4
- molybdenum cofactor biosynthesis: 2, 3
- Ubiquinone and other terpenoid-quinone biosynthesis: 2, 3
- Chloroalkane and chloroalkene degradation: 2, 2
- Naphthalene degradation: 2, 1
- Butanoate metabolism: 2, 2
- Glutathione metabolism: 2, 1
- Glyoxylate and dicarboxylate metabolism: 2, 3
- Inositol phosphate metabolism: 2, 1
- fructoselysine and psicoselysine degradation: 2, 0
- hypotaurine degradation: 2, 0
- archaetidylserine and archaetidylethanolamine biosynthesis: 2, 0
- Carotenoid biosynthesis: 2, 0
- glycogen degradation I: 2, 0
- pyoverdine I biosynthesis: 2, 0
- cyanate degradation: 1, 1
- Styrene degradation: 1, 1
- superpathway of seleno-compound metabolism: 1, 2
- Fatty acid elongation: 1, 1
- glycerol degradation V: 1, 1
- enterobacterial common antigen biosynthesis: 1, 1
- Phenylpropanoid biosynthesis: 1, 2
- Biosynthesis of unsaturated fatty acids: 1, 1
- lactose degradation II: 1, 1
- Chlorocyclohexane and chlorobenzene degradation: 1, 1
- Biosynthesis of ansamycins: 1, 1
- Limonene and pinene degradation: 1, 1
- Caprolactam degradation: 1, 1
- N-Glycan biosynthesis: 1, 2
- Ascorbate and aldarate metabolism: 1, 4
- ribose phosphorylation: 1, 1
- Synthesis and degradation of ketone bodies: 1, 1
- Glycosphingolipid biosynthesis - ganglio series: 1, 1
- Sulfur metabolism: 1, 1
- Steroid hormone biosynthesis: 1, 1
- Butirosin and neomycin biosynthesis: 1, 1
- Histidine metabolism: 1, 1
- Pentose and glucuronate interconversions: 1, 1
- assimilatory sulfate reduction II: 1, 0
- L-methionine biosynthesis IV (archaea): 1, 0
- L-proline biosynthesis II (from arginine): 1, 0
- superpathway of phospholipid biosynthesis I (bacteria): 1, 0
- indole-3-acetate degradation: 1, 0
- poly(ribitol phosphate) wall teichoic acid biosynthesis I (B. subtilis): 1, 0
- superpathway of ergosterol biosynthesis I: 1, 0
- superpathay of heme b biosynthesis from glutamate: 1, 0
- hydrogen production I: 1, 0
- iron reduction and absorption: 1, 0

Biomass reaction Biomass Reaction: 0.4 Protein biosynthesis + 0.15 RNA transcription + 0.05 DNA replication + 0.05 Lipid + 0.2 Cell Wall polymer + 0.2 Cofactor Pool + 20 H2O + 20 ATP => Biomass + 20 ADP + 20 Phosphate